Vitamins and Cofactor Biosynthesis in Pseudomonas otitidis DSM 17224
Subsystem of EMBL GEMs Pseudomonas otitidis DSM 17224, a genome-scale metabolic model of Pseudomonas otitidis DSM 17224. It holds 6 reactions and 4 genes.
The model file names no subsystems; reactions are grouped by the subsystem or pathway that their identifiers have in BiGG, VMH, KEGG or MetaCyc, so a group may be only a fragment of its pathway.

1. Acyl Carrier Protein Synthase (ACPS), EC 3.6.1.-
   Coenzyme A + H2O → 2 H+ + Pantetheine 4'-phosphate + Adenosine 3',5'-bisphosphate  (cytosol)
   Genes: WP_074970907.1

2. Hydroxymethylpyrimidine kinase (CTP) (HMPK2)
   4-Amino-5-hydroxymethyl-2-methylpyrimidine + CTP → 4-Amino-2-methyl-5-phosphomethylpyrimidine + CDP + H+  (cytosol)
   Genes: WP_074973157.1

3. Hydroxymethylpyrimidine kinase (UTP) (HMPK3)
   4-Amino-5-hydroxymethyl-2-methylpyrimidine + UTP → 4-Amino-2-methyl-5-phosphomethylpyrimidine + H+ + UDP  (cytosol)
   Genes: WP_074973157.1

4. Hydroxymethylpyrimidine kinase (GTP) (HMPK4)
   4-Amino-5-hydroxymethyl-2-methylpyrimidine + GTP → 4-Amino-2-methyl-5-phosphomethylpyrimidine + GDP + H+  (cytosol)
   Genes: WP_074973157.1

5. 5,10-methylenetetrahydrofolate reductase (FADH2) (MTHFR), EC 1.7.99.5
   Flavin adenine dinucleotide reduced + H+ + 5,10-Methylenetetrahydrofolate → 5-Methyltetrahydrofolate + Flavin adenine dinucleotide oxidized  (cytosol)
   Genes: WP_074967789.1

6. Phosphopantothenate-cysteine ligase (PPNCL), EC 6.3.2.5
   D-4'-Phosphopantothenate + CTP + L-Cysteine → N-((R)-4-Phosphopantothenoyl)-L-cysteine + CDP + H+ + Phosphate  (cytosol)
   Genes: WP_074966954.1

Genes: WP_074970907.1, WP_074973157.1, WP_074967789.1, WP_074966954.1